blankName (saracardoso/Metabolic_Models): Transport reactions (part 15 of 21)
Organism: Homo sapiens
4034 reactions and 586 genes.

- androsterone sulfate [cytosol] <=> androsterone sulfate [extracellular]. Transport of Androsterone Sulfate, no gene assigned. PMID 20649839, 16317684.
- 5,12,20-TriHETE [cytosol] + ATP [cytosol] + H2O [cytosol] => ADP [cytosol] + H+ [cytosol] + Pi [cytosol] + 5,12,20-TriHETE [extracellular]. Transport of 5, 12, 20-Trihete, Active Transport, no gene assigned. PMID 7966417. Closed in the default model.
- ATP [cytosol] + H2O [cytosol] + leukotriene B5 [cytosol] => ADP [cytosol] + H+ [cytosol] + Pi [cytosol] + leukotriene B5 [extracellular]. Transport of Leukotriene B5, Active Transport, no gene assigned. PMID 7966417.
- cortisone [endoplasmic reticulum] => cortisone [cytosol]. Intracellular Transport of Cortisone, no gene assigned. PMID 20649839, 16317684. Closed in the default model.
- cortisone [cytosol] <=> cortisone [extracellular]. Extracellular Transport of Cortisone, no gene assigned. PMID 20649839, 16317684.
- ATP [cytosol] + H2O [cytosol] + Dodecanedioic Acid [cytosol] => ADP [cytosol] + H+ [cytosol] + Pi [cytosol] + Dodecanedioic Acid [extracellular]. Transport of Dodecanedioic Acid by FATP, no gene assigned. PMID 24653705, 9831619, 5555776, 23104810. Closed in the default model.
- Dodecanedioic Acid [cytosol] <=> Dodecanedioic Acid [extracellular]. Transport of Dodecanedioic Acid by Diffusion, no gene assigned.
- N-formimino-L-glutamate [cytosol] => N-formimino-L-glutamate [extracellular]. Transport of N-Formimidoyl-L-Glutamate, no gene assigned. Closed in the default model.
- galactitol [cytosol] <=> galactitol [extracellular]. Transport of Galactitol, no gene assigned.
- 2 H+ [cytosol] + Glycerol 2-Phosphate [cytosol] => 2 H+ [extracellular] + Glycerol 2-Phosphate [extracellular]. Transport of Glycerol-2-Phosphate, no gene assigned. Closed in the default model.
- ATP [cytosol] + H2O [cytosol] + Hexadecanediocacid [cytosol] => ADP [cytosol] + H+ [cytosol] + Pi [cytosol] + Hexadecanediocacid [extracellular]. Transport of Hexadecanediocacid by FATP, no gene assigned. PMID 24653705, 9831619, 5555776, 23104810. Closed in the default model.
- Hexadecanediocacid [cytosol] <=> Hexadecanediocacid [extracellular]. Transport of Hexadecanediocacid by Diffusion, no gene assigned. PMID 10331655, 11478366.
- homogentisate [cytosol] <=> homogentisate [extracellular]. Transport of Homogentisate, no gene assigned.
- Homocitrulline [cytosol] <=> Homocitrulline [extracellular]. Transport of Homocitrulline, no gene assigned.
- H+ [extracellular] + 3-(3-Hydroxy-Phenyl)Propionate [extracellular] <=> H+ [cytosol] + 3-(3-Hydroxy-Phenyl)Propionate [cytosol]. 3- (3-Hydroxyphenyl)Propionate Transport via Proton Symport, Reversible into Caco 2 Cells, no gene assigned. PMID 15479001, 12663291, 12739169.
- hexanoyl-CoA [peroxisome] => hexanoyl-CoA [cytosol]. Transport of Hexanoate, Peroxisome, no gene assigned. Closed in the default model.
- hexanoyl-CoA [cytosol] <=> hexanoyl-CoA [mitochondria]. MAR00169, encoded by DBI.
- hexanoyl-CoA [cytosol] <=> hexanoyl-CoA [extracellular]. Transport of Hexanoate, Cytosol, no gene assigned.
- 20-COOH-LTB4 [cytosol] + ATP [cytosol] + H2O [cytosol] => ADP [cytosol] + H+ [cytosol] + Pi [cytosol] + 20-COOH-LTB4 [extracellular]. Transport of W-Carboxy Leukotriene B4, Active Transport, no gene assigned. PMID 7966417. Closed in the default model.
- 20-OH-LTB4 [endoplasmic reticulum] + ATP [endoplasmic reticulum] + H2O [endoplasmic reticulum] => 20-OH-LTB4 [cytosol] + ADP [endoplasmic reticulum] + H+ [endoplasmic reticulum] + Pi [endoplasmic reticulum]. Transport of W-Hydroxyl Leukotriene B4, Intracellular Transport, no gene assigned. PMID 7966417. Closed in the default model.
- 20-OH-LTB4 [cytosol] + ATP [cytosol] + H2O [cytosol] => ADP [cytosol] + H+ [cytosol] + Pi [cytosol] + 20-OH-LTB4 [extracellular]. Transport of W-Hydroxyl Leukotriene B4, Active Transport, no gene assigned. PMID 7966417. Closed in the default model.
- Na+ [cytosol] + L-pipecolate [cytosol] <=> Na+ [extracellular] + L-pipecolate [extracellular]. Transport of L-Pipecolic Acid by Sodium Symport, Extracellular, no gene assigned. PMID 7464982.
- Na+ [cytosol] + L-pipecolate [cytosol] <=> L-pipecolate [peroxisome] + Na+ [peroxisome]. Transport of L-Pipecolic Acid by Sodium Symport, Intracellular, no gene assigned. PMID 7464982.
- ATP [cytosol] + H2O [cytosol] + lathosterol [cytosol] => ADP [cytosol] + H+ [cytosol] + Pi [cytosol] + lathosterol [extracellular]. Transport of Lathosterol, Energy Dependant, no gene assigned. Closed in the default model.
- lathosterol [cytosol] <=> lathosterol [extracellular]. Transport of Lathosterol, Diffusion, no gene assigned.
- (R)-mevalonate [cytosol] <=> (R)-mevalonate [extracellular]. Transport of (R)-Mevalonate, no gene assigned. PMID 3643925.
- N-(omega)-hydroxyarginine [cytosol] => N-(omega)-hydroxyarginine [extracellular]. Transport of N- (Omega)-Hydroxyarginine, Diffusion, no gene assigned. Closed in the default model.
- phenylacetate [cytosol] <=> phenylacetate [extracellular]. Transport of Phenylacetate by Diffusion, no gene assigned.
- L-hydroxylysine [cytosol] <=> L-hydroxylysine [extracellular]. Transport of Erythro-5-Hydroxy-L-Lysinium, Diffusion, no gene assigned.
- 3-phosphoserine [cytosol] <=> 3-phosphoserine [extracellular]. Transport of O-Phospho-L-Serine, Diffusion, no gene assigned.
- saccharopine [cytosol] => saccharopine [mitochondria]. Transport of L-Saccharopinate, Intracellular, no gene assigned. Closed in the default model.
- saccharopine [cytosol] => saccharopine [extracellular]. Transport of L-Saccharopinate, Extracellular, no gene assigned. Closed in the default model.
- Sebacicacid [cytosol] <=> Sebacicacid [extracellular]. Transport of Sebacic Acid by Diffusion, no gene assigned. PMID 20086080, 16829065, 19801636, 10446294.
- Suberic Acid [cytosol] <=> Suberic Acid [extracellular]. Transport of Suberic Acid by Diffusion, no gene assigned. PMID 20086080, 16829065, 19801636, 10446294.
- ATP [cytosol] + H2O [cytosol] + Cia-5,8, Tetradecadienoic Acid [cytosol] => ADP [cytosol] + H+ [cytosol] + Pi [cytosol] + Cia-5,8, Tetradecadienoic Acid [extracellular]. Transport of Cis-5, 8-Tetradecadienoic Acid, Active Transport, no gene assigned. PMID 24653705, 9831619, 5555776, 23104810. Closed in the default model.
- Cia-5,8, Tetradecadienoic Acid [cytosol] => Cia-5,8, Tetradecadienoic Acid [extracellular]. Transport of Cis-5, 8-Tetradecadienoic Acid, Diffusion, no gene assigned. Closed in the default model.
- ATP [cytosol] + H2O [cytosol] + threonate [cytosol] => ADP [cytosol] + H+ [cytosol] + Pi [cytosol] + threonate [extracellular]. Transport of L-Threonate by Active Transport, no gene assigned. PMID 10420182. Closed in the default model.
- urocanate [cytosol] <=> urocanate [extracellular]. Transport of Urocanate, no gene assigned.
- 10-HETE [endoplasmic reticulum] + ATP [endoplasmic reticulum] + H2O [endoplasmic reticulum] => 10-HETE [cytosol] + ADP [endoplasmic reticulum] + H+ [endoplasmic reticulum] + Pi [endoplasmic reticulum]. Transport of W-Hydroxyl Arachidonic Acid, Intracellular, no gene assigned. PMID 24653705, 9831619, 5555776, 23104810. Closed in the default model.
- Acetyl Isoleucine (Chemspider Id: 9964364) [mitochondria] => Acetyl Isoleucine (Chemspider Id: 9964364) [cytosol]. Transport of Acetyl Isoleucine, Intracellular, no gene assigned. Closed in the default model.
- Acetyl Isoleucine (Chemspider Id: 9964364) [cytosol] => Acetyl Isoleucine (Chemspider Id: 9964364) [extracellular]. Transport of Acetyl Isoleucine, Extracellular, no gene assigned. Closed in the default model.
- N-Acetylleucine [mitochondria] => N-Acetylleucine [cytosol]. Transport of Acetyl Leucine, Intracellular, no gene assigned. Closed in the default model.
- N-Acetylleucine [cytosol] => N-Acetylleucine [extracellular]. Transport of Acetyl Leucine, Extracellular, no gene assigned. Closed in the default model.
- Acetylhomoserine [mitochondria] => Acetylhomoserine [cytosol]. Transport of Acetyl Homoserine, Intracellular, no gene assigned. Closed in the default model.
- Acetylhomoserine [cytosol] => Acetylhomoserine [extracellular]. Transport of Acetyl Homoserine, Extracellular, no gene assigned. Closed in the default model.
- Phenylacetylglycine_phacgly [cytosol] => Phenylacetylglycine_phacgly [extracellular]. Transport of Phenylacetylglycine, Extracellular, no gene assigned. Closed in the default model.
- ATP [cytosol] + estriol [cytosol] + H2O [cytosol] => ADP [cytosol] + estriol [extracellular] + H+ [cytosol] + Pi [cytosol]. Transport of Estriol, no gene assigned. PMID 19489700. Closed in the default model.
- P-Cresol [extracellular] => P-Cresol [cytosol]. P-Cresol Uptake into the Liver, no gene assigned. PMID 21343587. Closed in the default model.
- trehalose [extracellular] => trehalose [cytosol]. Transport of Trehalose, Reversible, no gene assigned. PMID 12065209. Closed in the default model.
- 16alpha-hydroxyestrone [cytosol] <=> 16alpha-hydroxyestrone [extracellular]. Transport of 16Alpha-Hydroxyestrone, no gene assigned. PMID 24870542.
- maltotetraose [extracellular] <=> maltotetraose [cytosol]. Transport of Maltotetraose, Reversible, no gene assigned. PMID 24870542.
- dihydrobiopterin [cytosol] <=> dihydrobiopterin [extracellular]. Transport of 6,7-Dihydrobiopterin, no gene assigned. PMID 24870542.
- H+ [extracellular] + Alanyl-Arginyl-Cysteine [extracellular] => H+ [cytosol] + Alanyl-Arginyl-Cysteine [cytosol]. Transport of AlaArgCys, Extracellular, encoded by SLC15A1 or SLC15A2. Closed in the default model.
- H+ [extracellular] + Alanyl-Arginyl-Glycine [extracellular] => H+ [cytosol] + Alanyl-Arginyl-Glycine [cytosol]. Transport of AlaArgGly, Extracellular, encoded by SLC15A1 or SLC15A2. Closed in the default model.
- H+ [extracellular] + Alanyl-Asparaginyl-Leucine [extracellular] => H+ [cytosol] + Alanyl-Asparaginyl-Leucine [cytosol]. Transport of AlaAsnLeu, Extracellular, encoded by SLC15A1 or SLC15A2. Closed in the default model.
- H+ [extracellular] + Alanyl-Glycyl-Lysine [extracellular] => H+ [cytosol] + Alanyl-Glycyl-Lysine [cytosol]. Transport of AlaGlyLys, Extracellular, encoded by SLC15A1 or SLC15A2. Closed in the default model.
- H+ [extracellular] + Alanyl-Histidyl-Alanine [extracellular] => H+ [cytosol] + Alanyl-Histidyl-Alanine [cytosol]. Transport of AlaHisAla, Extracellular, encoded by SLC15A1 or SLC15A2. Closed in the default model.
- H+ [extracellular] + Alanyl-Lysine-Threonine [extracellular] => H+ [cytosol] + Alanyl-Lysine-Threonine [cytosol]. Transport of AlaLysThr, Extracellular, encoded by SLC15A1 or SLC15A2. Closed in the default model.
- H+ [extracellular] + Arginyl-Alanyl-Alanine [extracellular] => H+ [cytosol] + Arginyl-Alanyl-Alanine [cytosol]. Transport of ArgAlaAla, Extracellular, encoded by SLC15A1 or SLC15A2. Closed in the default model.
- H+ [extracellular] + Arginyl-Alanine-Phenylalanine [extracellular] => H+ [cytosol] + Arginyl-Alanine-Phenylalanine [cytosol]. Transport of ArgAlaPhe, Extracellular, encoded by SLC15A1 or SLC15A2. Closed in the default model.
- H+ [extracellular] + Arginyl-Alanyl-Threonine [extracellular] => H+ [cytosol] + Arginyl-Alanyl-Threonine [cytosol]. Transport of ArgAlaThr, Extracellular, encoded by SLC15A1 or SLC15A2. Closed in the default model.
- H+ [extracellular] + Arginyl-Arginine [extracellular] => H+ [cytosol] + Arginyl-Arginine [cytosol]. Transport of ArgArg, Extracellular, encoded by SLC15A1 or SLC15A2. Closed in the default model.
- H+ [extracellular] + Arginyl-Arginyl-Lysine [extracellular] => H+ [cytosol] + Arginyl-Arginyl-Lysine [cytosol]. Transport of ArgArgLys, Extracellular, encoded by SLC15A1 or SLC15A2. Closed in the default model.
- H+ [extracellular] + Arginyl-Arginyl-Metheonine [extracellular] => H+ [cytosol] + Arginyl-Arginyl-Metheonine [cytosol]. Transport of ArgArgMet, Extracellular, encoded by SLC15A1 or SLC15A2. Closed in the default model.
- H+ [extracellular] + Arginyl-Cystinyl-Glycine [extracellular] => H+ [cytosol] + Arginyl-Cystinyl-Glycine [cytosol]. Transport of ArgCysGly, Extracellular, encoded by SLC15A1 or SLC15A2. Closed in the default model.
- H+ [extracellular] + Arginyl-Cystinyl-Serine [extracellular] => H+ [cytosol] + Arginyl-Cystinyl-Serine [cytosol]. Transport of ArgCysSer, Extracellular, encoded by SLC15A1 or SLC15A2. Closed in the default model.
- H+ [extracellular] + Arginyl-Glutamyl-Glutamate [extracellular] => H+ [cytosol] + Arginyl-Glutamyl-Glutamate [cytosol]. Transport of ArgGluGlu, Extracellular, encoded by SLC15A1 or SLC15A2. Closed in the default model.
- H+ [extracellular] + Arginyl-Glutamyl-Proline [extracellular] => H+ [cytosol] + Arginyl-Glutamyl-Proline [cytosol]. Transport of ArgGluPro, Extracellular, encoded by SLC15A1 or SLC15A2. Closed in the default model.
- H+ [extracellular] + Arginyl-Glycyl-Glycine [extracellular] => H+ [cytosol] + Arginyl-Glycyl-Glycine [cytosol]. Transport of ArgGlyGly, Extracellular, encoded by SLC15A1 or SLC15A2. Closed in the default model.
- H+ [extracellular] + Arginyl-Histidyl-Threonine [extracellular] => H+ [cytosol] + Arginyl-Histidyl-Threonine [cytosol]. Transport of ArgHisThr, Extracellular, encoded by SLC15A1 or SLC15A2. Closed in the default model.
- H+ [extracellular] + Arginyl-Leucyl-Phenylalanine [extracellular] => H+ [cytosol] + Arginyl-Leucyl-Phenylalanine [cytosol]. Transport of ArgLeuPhe, Extracellular, encoded by SLC15A1 or SLC15A2. Closed in the default model.
- H+ [extracellular] + Arginyl-Lysyl-Aspartate [extracellular] => H+ [cytosol] + Arginyl-Lysyl-Aspartate [cytosol]. Transport of ArgLysAsp, Extracellular, encoded by SLC15A1 or SLC15A2. Closed in the default model.
- H+ [extracellular] + Arginyl-Phenylalanine-Arginine [extracellular] => H+ [cytosol] + Arginyl-Phenylalanine-Arginine [cytosol]. Transport of ArgPheArg, Extracellular, encoded by SLC15A1 or SLC15A2. Closed in the default model.
- H+ [extracellular] + Arginyl-Prolyl-Methionine [extracellular] => H+ [cytosol] + Arginyl-Prolyl-Methionine [cytosol]. Transport of ArgProMet, Extracellular, encoded by SLC15A1 or SLC15A2. Closed in the default model.
- H+ [extracellular] + Arginyl-Prolyl-Threonine [extracellular] => H+ [cytosol] + Arginyl-Prolyl-Threonine [cytosol]. Transport of ArgProThr, Extracellular, encoded by SLC15A1 or SLC15A2. Closed in the default model.
- H+ [extracellular] + Arginyl-Seryl-Serine [extracellular] => H+ [cytosol] + Arginyl-Seryl-Serine [cytosol]. Transport of ArgSerSer, Extracellular, encoded by SLC15A1 or SLC15A2. Closed in the default model.
- H+ [extracellular] + Argtyrval [extracellular] => H+ [cytosol] + Argtyrval [cytosol]. Transport of ArgtyrVal, Extracellular, encoded by SLC15A1 or SLC15A2. Closed in the default model.
- H+ [extracellular] + Arginyl-Valyl-Cysteine [extracellular] => H+ [cytosol] + Arginyl-Valyl-Cysteine [cytosol]. Transport of ArgValCys, Extracellular, encoded by SLC15A1 or SLC15A2. Closed in the default model.
- H+ [extracellular] + Arginyl-Valyl-Tryptophan [extracellular] => H+ [cytosol] + Arginyl-Valyl-Tryptophan [cytosol]. Transport of ArgValTrp, Extracellular, encoded by SLC15A1 or SLC15A2. Closed in the default model.
- H+ [extracellular] + Asparaginyl-Asparaginyl-Arginine [extracellular] => H+ [cytosol] + Asparaginyl-Asparaginyl-Arginine [cytosol]. Transport of AsnAsnArg, Extracellular, encoded by SLC15A1 or SLC15A2. Closed in the default model.
- H+ [extracellular] + Asparaginyl-Cysteinyl-Cysteine [extracellular] => H+ [cytosol] + Asparaginyl-Cysteinyl-Cysteine [cytosol]. Transport of AsnCysCys, Extracellular, encoded by SLC15A1 or SLC15A2. Closed in the default model.
- H+ [extracellular] + Asparaginyl-Methionyl-Proline [extracellular] => H+ [cytosol] + Asparaginyl-Methionyl-Proline [cytosol]. Transport of AsnMetPro, Extracellular, encoded by SLC15A1 or SLC15A2. Closed in the default model.
- H+ [extracellular] + Asparaginyl-Phenylalanyl-Aspartate [extracellular] => H+ [cytosol] + Asparaginyl-Phenylalanyl-Aspartate [cytosol]. Transport of AsnPheAsp, Extracellular, encoded by SLC15A1 or SLC15A2. Closed in the default model.
- H+ [extracellular] + Asparaginyl-Phenylalanyl-Cysteine [extracellular] => H+ [cytosol] + Asparaginyl-Phenylalanyl-Cysteine [cytosol]. Transport of AsnPheCys, Extracellular, encoded by SLC15A1 or SLC15A2. Closed in the default model.
- H+ [extracellular] + Asparaginyl-Tyrosyl-Glycine [extracellular] => H+ [cytosol] + Asparaginyl-Tyrosyl-Glycine [cytosol]. Transport of AsntyrGly, Extracellular, encoded by SLC15A1 or SLC15A2. Closed in the default model.
- H+ [extracellular] + Asparaginyl-Tyrosyl-Phenylalanine [extracellular] => H+ [cytosol] + Asparaginyl-Tyrosyl-Phenylalanine [cytosol]. Transport of AsntyrPhe, Extracellular, encoded by SLC15A1 or SLC15A2. Closed in the default model.
- H+ [extracellular] + Asparaginyl-Tyrosyl-Threonine [extracellular] => H+ [cytosol] + Asparaginyl-Tyrosyl-Threonine [cytosol]. Transport of AsntyrThr, Extracellular, encoded by SLC15A1 or SLC15A2. Closed in the default model.
- H+ [extracellular] + Asparaginyl-Alanyl-Arginine [extracellular] => H+ [cytosol] + Asparaginyl-Alanyl-Arginine [cytosol]. Transport of AspAlaArg, Extracellular, encoded by SLC15A1 or SLC15A2. Closed in the default model.
- H+ [extracellular] + Aspartyl-Asparaginyl-Glutamate [extracellular] => H+ [cytosol] + Aspartyl-Asparaginyl-Glutamate [cytosol]. Transport of AspAsnGlu, Extracellular, encoded by SLC15A1 or SLC15A2. Closed in the default model.
- H+ [extracellular] + Aspartyl-Glutamate [extracellular] => H+ [cytosol] + Aspartyl-Glutamate [cytosol]. Transport of AspGlu, Extracellular, encoded by SLC15A1 or SLC15A2. Closed in the default model.
- H+ [extracellular] + Aspartyl-Glutamyl-Proline [extracellular] => H+ [cytosol] + Aspartyl-Glutamyl-Proline [cytosol]. Transport of AspGluPro, Extracellular, encoded by SLC15A1 or SLC15A2. Closed in the default model.
- H+ [extracellular] + Aspartyl-Glutamyl-Tryptophan [extracellular] <=> H+ [cytosol] + Aspartyl-Glutamyl-Tryptophan [cytosol]. Transport of AspGluTrp, Extracellular, encoded by SLC15A1 or SLC15A2.
- H+ [extracellular] + Aspartyl-Histidyl-Cysteine [extracellular] => H+ [cytosol] + Aspartyl-Histidyl-Cysteine [cytosol]. Transport of AspHisCys, Extracellular, encoded by SLC15A1 or SLC15A2. Closed in the default model.
- H+ [extracellular] + Aspartyl-Histidyl-Proline [extracellular] => H+ [cytosol] + Aspartyl-Histidyl-Proline [cytosol]. Transport of AspHisPro, Extracellular, encoded by SLC15A1 or SLC15A2. Closed in the default model.
- H+ [extracellular] + Aspartyl-Lysyl-Glutamate [extracellular] => H+ [cytosol] + Aspartyl-Lysyl-Glutamate [cytosol]. Transport of AspLysGlu, Extracellular, encoded by SLC15A1 or SLC15A2. Closed in the default model.
- H+ [extracellular] + Aspartyl-Lysyl-Histidine [extracellular] => H+ [cytosol] + Aspartyl-Lysyl-Histidine [cytosol]. Transport of AspLysHis, Extracellular, encoded by SLC15A1 or SLC15A2. Closed in the default model.
- H+ [extracellular] + Aspartyl-Methionyl-Aspartate [extracellular] => H+ [cytosol] + Aspartyl-Methionyl-Aspartate [cytosol]. Transport of AspMetAsp, Extracellular, encoded by SLC15A1 or SLC15A2. Closed in the default model.
- H+ [extracellular] + Aspartyl-Prolyl-Lysine [extracellular] => H+ [cytosol] + Aspartyl-Prolyl-Lysine [cytosol]. Transport of AspProLys, Extracellular, encoded by SLC15A1 or SLC15A2. Closed in the default model.
- H+ [extracellular] + Aspartyl-Valyl-Asparagine [extracellular] => H+ [cytosol] + Aspartyl-Valyl-Asparagine [cytosol]. Transport of AspValAsn, Extracellular, encoded by SLC15A1 or SLC15A2. Closed in the default model.
- H+ [extracellular] + Cystyl-Asparaginyl-Methionine [extracellular] => H+ [cytosol] + Cystyl-Asparaginyl-Methionine [cytosol]. Transport of CysAsnMet, Extracellular, encoded by SLC15A1 or SLC15A2. Closed in the default model.
- H+ [extracellular] + Cystyl-Aspartyl-Phenylalanine [extracellular] => H+ [cytosol] + Cystyl-Aspartyl-Phenylalanine [cytosol]. Transport of CysAspPhe, Extracellular, encoded by SLC15A1 or SLC15A2. Closed in the default model.
- H+ [extracellular] + Cystyl-Cysteine [extracellular] => H+ [cytosol] + Cystyl-Cysteine [cytosol]. Transport of CysCys, Extracellular, encoded by SLC15A1 or SLC15A2. Closed in the default model.
- H+ [extracellular] + Cystyl-Glutaminyl-Methionine [extracellular] => H+ [cytosol] + Cystyl-Glutaminyl-Methionine [cytosol]. Transport of CysGlnMet, Extracellular, encoded by SLC15A1 or SLC15A2. Closed in the default model.
- H+ [extracellular] + Cystyl-Glutamyl-Histidine [extracellular] => H+ [cytosol] + Cystyl-Glutamyl-Histidine [cytosol]. Transport of CysGluHis, Extracellular, encoded by SLC15A1 or SLC15A2. Closed in the default model.
- H+ [extracellular] + Cystyl-Glutamyl-Tryptophan [extracellular] => H+ [cytosol] + Cystyl-Glutamyl-Tryptophan [cytosol]. Transport of CysGluTrp, Extracellular, encoded by SLC15A1 or SLC15A2. Closed in the default model.
- H+ [extracellular] + Cystyl-Leucyl-Threonine [extracellular] => H+ [cytosol] + Cystyl-Leucyl-Threonine [cytosol]. Transport of CysLeuThr, Extracellular, encoded by SLC15A1 or SLC15A2. Closed in the default model.
- H+ [extracellular] + Cystyl-Seryl-Methionine [extracellular] => H+ [cytosol] + Cystyl-Seryl-Methionine [cytosol]. Transport of CysSerMet, Extracellular, encoded by SLC15A1 or SLC15A2. Closed in the default model.
- H+ [extracellular] + Cystyl-Tyrosyl-Asparagine [extracellular] => H+ [cytosol] + Cystyl-Tyrosyl-Asparagine [cytosol]. Transport of CystyrAsn, Extracellular, encoded by SLC15A1 or SLC15A2. Closed in the default model.
- H+ [extracellular] + Glutaminyl-Asparaginyl-Glutamine [extracellular] => H+ [cytosol] + Glutaminyl-Asparaginyl-Glutamine [cytosol]. Transport of GlnAsnGln, Extracellular, encoded by SLC15A1 or SLC15A2. Closed in the default model.
- H+ [extracellular] + Glutaminyl-Histidyl-Histidine [extracellular] => H+ [cytosol] + Glutaminyl-Histidyl-Histidine [cytosol]. Transport of GlnHisHis, Extracellular, encoded by SLC15A1 or SLC15A2. Closed in the default model.
- H+ [extracellular] + Glutaminyl-Histidyl-Lysine [extracellular] => H+ [cytosol] + Glutaminyl-Histidyl-Lysine [cytosol]. Transport of GlnHisLys, Extracellular, encoded by SLC15A1 or SLC15A2. Closed in the default model.
- H+ [extracellular] + Glutaminyl-Lysyl-Lysine [extracellular] => H+ [cytosol] + Glutaminyl-Lysyl-Lysine [cytosol]. Transport of GlnLysLys, Extracellular, encoded by SLC15A1 or SLC15A2. Closed in the default model.
- H+ [extracellular] + Glutaminyl-Lysyl-Tryptophan [extracellular] => H+ [cytosol] + Glutaminyl-Lysyl-Tryptophan [cytosol]. Transport of GlnLysTrp, Extracellular, encoded by SLC15A1 or SLC15A2. Closed in the default model.
- H+ [extracellular] + Glutaminyl-Prolyl-Glutamate [extracellular] => H+ [cytosol] + Glutaminyl-Prolyl-Glutamate [cytosol]. Transport of GlnProGlu, Extracellular, encoded by SLC15A1 or SLC15A2. Closed in the default model.
- H+ [extracellular] + Glutaminyl-Tryptophanyl-Glutamate [extracellular] => H+ [cytosol] + Glutaminyl-Tryptophanyl-Glutamate [cytosol]. Transport of GlnTrpGlu, Extracellular, encoded by SLC15A1 or SLC15A2. Closed in the default model.
- H+ [extracellular] + Glutaminyl-Tyrosyl-Leucine [extracellular] => H+ [cytosol] + Glutaminyl-Tyrosyl-Leucine [cytosol]. Transport of GlntyrLeu, Extracellular, encoded by SLC15A1 or SLC15A2. Closed in the default model.
- H+ [extracellular] + Glutaminyl-Arginyl-Leucine [extracellular] => H+ [cytosol] + Glutaminyl-Arginyl-Leucine [cytosol]. Transport of GluArgLeu, Extracellular, encoded by SLC15A1 or SLC15A2. Closed in the default model.
- H+ [extracellular] + Glutaminyl-Asparaginyl-Leucine [extracellular] => H+ [cytosol] + Glutaminyl-Asparaginyl-Leucine [cytosol]. Transport of GluAsnLeu, Extracellular, encoded by SLC15A1 or SLC15A2. Closed in the default model.
- H+ [extracellular] + Glutamyl-Glutamate [extracellular] => H+ [cytosol] + Glutamyl-Glutamate [cytosol]. Transport of GluGlu, Extracellular, encoded by SLC15A1 or SLC15A2. Closed in the default model.
- H+ [extracellular] + Glutamyl-Isoleucyl-Lysine [extracellular] => H+ [cytosol] + Glutamyl-Isoleucyl-Lysine [cytosol]. Transport of GluIleLys, Extracellular, encoded by SLC15A1 or SLC15A2. Closed in the default model.
- H+ [extracellular] + Glutamyl-Leucine [extracellular] => H+ [cytosol] + Glutamyl-Leucine [cytosol]. Transport of GluLeu, Extracellular, encoded by SLC15A1 or SLC15A2. Closed in the default model.
- H+ [extracellular] + Glutamyl-Methionine [extracellular] => H+ [cytosol] + Glutamyl-Methionine [cytosol]. Transport of GluMet, Extracellular, encoded by SLC15A1 or SLC15A2. Closed in the default model.
- H+ [extracellular] + Glutamyl-Methioninyl-Histidine [extracellular] => H+ [cytosol] + Glutamyl-Methioninyl-Histidine [cytosol]. Transport of GluMetHis, Extracellular, encoded by SLC15A1 or SLC15A2. Closed in the default model.
- H+ [extracellular] + Glutamyl-Threonine [extracellular] => H+ [cytosol] + Glutamyl-Threonine [cytosol]. Transport of GluThr, Extracellular, encoded by SLC15A1 or SLC15A2. Closed in the default model.
- H+ [extracellular] + Glutamyl-Threonyl-Lysine [extracellular] => H+ [cytosol] + Glutamyl-Threonyl-Lysine [cytosol]. Transport of GluThrLys, Extracellular, encoded by SLC15A1 or SLC15A2. Closed in the default model.
- H+ [extracellular] + Glutamyl-Tryptophanyl-Alanine [extracellular] => H+ [cytosol] + Glutamyl-Tryptophanyl-Alanine [cytosol]. Transport of GluTrpAla, Extracellular, encoded by SLC15A1 or SLC15A2. Closed in the default model.
- H+ [extracellular] + Glycyl-Histidyl-Asparagine [extracellular] => H+ [cytosol] + Glycyl-Histidyl-Asparagine [cytosol]. Transport of GlyHisAsn, Extracellular, encoded by SLC15A1 or SLC15A2. Closed in the default model.
- H+ [extracellular] + Glycyl-Histidyl-Lysine [extracellular] => H+ [cytosol] + Glycyl-Histidyl-Lysine [cytosol]. Transport of GlyHisLys, Extracellular, encoded by SLC15A1 or SLC15A2. Closed in the default model.
- H+ [extracellular] + Glycyl-Lysyl-Cysteine [extracellular] => H+ [cytosol] + Glycyl-Lysyl-Cysteine [cytosol]. Transport of GlyLysCys, Extracellular, encoded by SLC15A1 or SLC15A2. Closed in the default model.
- H+ [extracellular] + Glycyl-Lysyl-Phenylalanine [extracellular] => H+ [cytosol] + Glycyl-Lysyl-Phenylalanine [cytosol]. Transport of GlyLysPhe, Extracellular, encoded by SLC15A1 or SLC15A2. Closed in the default model.
- H+ [extracellular] + Glycyl-Tyrosyl-Lysine [extracellular] => H+ [cytosol] + Glycyl-Tyrosyl-Lysine [cytosol]. Transport of GlytyrLys, Extracellular, encoded by SLC15A1 or SLC15A2. Closed in the default model.
- H+ [extracellular] + Glycyl-Valyl-Histidine [extracellular] => H+ [cytosol] + Glycyl-Valyl-Histidine [cytosol]. Transport of GlyValHis, Extracellular, encoded by SLC15A1 or SLC15A2. Closed in the default model.
- H+ [extracellular] + Histidyl-Arginyl-Cysteine [extracellular] => H+ [cytosol] + Histidyl-Arginyl-Cysteine [cytosol]. Transport of HisArgCys, Extracellular, encoded by SLC15A1 or SLC15A2. Closed in the default model.
- H+ [extracellular] + Histidyl-Arginyl-Serine [extracellular] => H+ [cytosol] + Histidyl-Arginyl-Serine [cytosol]. Transport of HisArgSer, Extracellular, encoded by SLC15A1 or SLC15A2. Closed in the default model.
- H+ [extracellular] + Histidyl-Aspartate [extracellular] => H+ [cytosol] + Histidyl-Aspartate [cytosol]. Transport of HisAsp, Extracellular, encoded by SLC15A1 or SLC15A2. Closed in the default model.
- H+ [extracellular] + Histidyl-Cystyl-Cysteine [extracellular] => H+ [cytosol] + Histidyl-Cystyl-Cysteine [cytosol]. Transport of HisCysCys, Extracellular, encoded by SLC15A1 or SLC15A2. Closed in the default model.
- H+ [extracellular] + Histidyl-Glutaminyl-Alanine [extracellular] => H+ [cytosol] + Histidyl-Glutaminyl-Alanine [cytosol]. Transport of HisGlnAla, Extracellular, encoded by SLC15A1 or SLC15A2. Closed in the default model.
- H+ [extracellular] + Histidyl-Glutamate [extracellular] => H+ [cytosol] + Histidyl-Glutamate [cytosol]. Transport of HisGlu, Extracellular, encoded by SLC15A1 or SLC15A2. Closed in the default model.
- H+ [extracellular] + Histidyl-Glutamyl-Glutamine [extracellular] => H+ [cytosol] + Histidyl-Glutamyl-Glutamine [cytosol]. Transport of HisGluGln, Extracellular, encoded by SLC15A1 or SLC15A2. Closed in the default model.
- H+ [extracellular] + Histidyl-Lysyl-Lysine [extracellular] => H+ [cytosol] + Histidyl-Lysyl-Lysine [cytosol]. Transport of HisGlyLys, Extracellular, encoded by SLC15A1 or SLC15A2. Closed in the default model.
- H+ [extracellular] + Histidyl-Histidyl-Lysine [extracellular] => H+ [cytosol] + Histidyl-Histidyl-Lysine [cytosol]. Transport of HisHisLys, Extracellular, encoded by SLC15A1 or SLC15A2. Closed in the default model.
- H+ [extracellular] + Histidyl-Lysyl-Alanine [extracellular] => H+ [cytosol] + Histidyl-Lysyl-Alanine [cytosol]. Transport of HisLysAla, Extracellular, encoded by SLC15A1 or SLC15A2. Closed in the default model.
- H+ [extracellular] + Histidyl-Lysyl-Glutamate [extracellular] => H+ [cytosol] + Histidyl-Lysyl-Glutamate [cytosol]. Transport of HisLysGlu, Extracellular, encoded by SLC15A1 or SLC15A2. Closed in the default model.
- H+ [extracellular] + Histidyl-Lysyl-Isoleucine [extracellular] => H+ [cytosol] + Histidyl-Lysyl-Isoleucine [cytosol]. Transport of HisLysIle, Extracellular, encoded by SLC15A1 or SLC15A2. Closed in the default model.
- H+ [extracellular] + Histidyl-Lysyl-Threonine [extracellular] => H+ [cytosol] + Histidyl-Lysyl-Threonine [cytosol]. Transport of HisLysThr, Extracellular, encoded by SLC15A1 or SLC15A2. Closed in the default model.
- H+ [extracellular] + Histidyl-Lysyl-Valine [extracellular] => H+ [cytosol] + Histidyl-Lysyl-Valine [cytosol]. Transport of HisLysVal, Extracellular, encoded by SLC15A1 or SLC15A2. Closed in the default model.
- H+ [extracellular] + Histidyl-Methionine [extracellular] => H+ [cytosol] + Histidyl-Methionine [cytosol]. Transport of HisMet, Extracellular, encoded by SLC15A1 or SLC15A2. Closed in the default model.
- H+ [extracellular] + Histidyl-Methionyl-Glutamine [extracellular] => H+ [cytosol] + Histidyl-Methionyl-Glutamine [cytosol]. Transport of HisMetGln, Extracellular, encoded by SLC15A1 or SLC15A2. Closed in the default model.
- H+ [extracellular] + Histidyl-Phenylalanyl-Arginine [extracellular] => H+ [cytosol] + Histidyl-Phenylalanyl-Arginine [cytosol]. Transport of HisPheArg, Extracellular, encoded by SLC15A1 or SLC15A2. Closed in the default model.
- H+ [extracellular] + Histidyl-Prolyl-Lysine [extracellular] => H+ [cytosol] + Histidyl-Prolyl-Lysine [cytosol]. Transport of HisProLys, Extracellular, encoded by SLC15A1 or SLC15A2. Closed in the default model.
- H+ [extracellular] + Histidyl-Tryptophanyl-Histidine [extracellular] => H+ [cytosol] + Histidyl-Tryptophanyl-Histidine [cytosol]. Transport of HisTrpHis, Extracellular, encoded by SLC15A1 or SLC15A2. Closed in the default model.
- H+ [extracellular] + Isoleucyl-Arginyl-Isoleucine [extracellular] => H+ [cytosol] + Isoleucyl-Arginyl-Isoleucine [cytosol]. Transport of IleArgIle, Extracellular, encoded by SLC15A1 or SLC15A2. Closed in the default model.
- H+ [extracellular] + Isoleucyl-Asparaginyl-Histidine [extracellular] => H+ [cytosol] + Isoleucyl-Asparaginyl-Histidine [cytosol]. Transport of IleAsnHis, Extracellular, encoded by SLC15A1 or SLC15A2. Closed in the default model.
- H+ [extracellular] + Isolecyl-Aspartate [extracellular] => H+ [cytosol] + Isolecyl-Aspartate [cytosol]. Transport of IleAsp, Extracellular, encoded by SLC15A1 or SLC15A2. Closed in the default model.
- H+ [extracellular] + Isolecyl-Glutaminyl-Glutamate [extracellular] => H+ [cytosol] + Isolecyl-Glutaminyl-Glutamate [cytosol]. Transport of IleGlnGlu, Extracellular, encoded by SLC15A1 or SLC15A2. Closed in the default model.
- H+ [extracellular] + Isolecyl-Glycyl-Arginine [extracellular] => H+ [cytosol] + Isolecyl-Glycyl-Arginine [cytosol]. Transport of IleGlyArg, Extracellular, encoded by SLC15A1 or SLC15A2. Closed in the default model.
- H+ [extracellular] + Isolecyl-Prolyl-Lysine [extracellular] => H+ [cytosol] + Isolecyl-Prolyl-Lysine [cytosol]. Transport of IleProLys, Extracellular, encoded by SLC15A1 or SLC15A2. Closed in the default model.
- H+ [extracellular] + Isolecyl-Seryl-Arginine [extracellular] => H+ [cytosol] + Isolecyl-Seryl-Arginine [cytosol]. Transport of IleSerArg, Extracellular, encoded by SLC15A1 or SLC15A2. Closed in the default model.
- H+ [extracellular] + Isolecyl-Tryptophanyl-Tyrosine [extracellular] => H+ [cytosol] + Isolecyl-Tryptophanyl-Tyrosine [cytosol]. Transport of IleTrptyr, Extracellular, encoded by SLC15A1 or SLC15A2. Closed in the default model.
- H+ [extracellular] + Leucyl-Alanyl-Arginine [extracellular] => H+ [cytosol] + Leucyl-Alanyl-Arginine [cytosol]. Transport of LeuAlaArg, Extracellular, encoded by SLC15A1 or SLC15A2. Closed in the default model.
- H+ [extracellular] + Leucyl-Asparaginyl-Aspartate [extracellular] => H+ [cytosol] + Leucyl-Asparaginyl-Aspartate [cytosol]. Transport of LeuAsnAsp, Extracellular, encoded by SLC15A1 or SLC15A2. Closed in the default model.
- H+ [extracellular] + Leucyl-Aspartyl-Lysine [extracellular] => H+ [cytosol] + Leucyl-Aspartyl-Lysine [cytosol]. Transport of LeuAspLys, Extracellular, encoded by SLC15A1 or SLC15A2. Closed in the default model.
- H+ [extracellular] + Leucyl-Leucyl-Tryptophan [extracellular] => H+ [cytosol] + Leucyl-Leucyl-Tryptophan [cytosol]. Transport of LeuLeuTrp, Extracellular, encoded by SLC15A1 or SLC15A2. Closed in the default model.
- H+ [extracellular] + Leucyl-Proline [extracellular] => H+ [cytosol] + Leucyl-Proline [cytosol]. Transport of LeuPro, Extracellular, encoded by SLC15A1 or SLC15A2. Closed in the default model.
- H+ [extracellular] + Leucyl-Prolyl-Arginine [extracellular] => H+ [cytosol] + Leucyl-Prolyl-Arginine [cytosol]. Transport of LeuProArg, Extracellular, encoded by SLC15A1 or SLC15A2. Closed in the default model.
- H+ [extracellular] + Leucyl-Seryl-Tryptophan [extracellular] => H+ [cytosol] + Leucyl-Seryl-Tryptophan [cytosol]. Transport of LeuSerTrp, Extracellular, encoded by SLC15A1 or SLC15A2. Closed in the default model.
- H+ [extracellular] + Leucyl-Tryptophan [extracellular] => H+ [cytosol] + Leucyl-Tryptophan [cytosol]. Transport of LeuTrp, Extracellular, encoded by SLC15A1 or SLC15A2. Closed in the default model.
- H+ [extracellular] + Leucyl-Tryptophanyl-Arginine [extracellular] => H+ [cytosol] + Leucyl-Tryptophanyl-Arginine [cytosol]. Transport of LeuTrpArg, Extracellular, encoded by SLC15A1 or SLC15A2. Closed in the default model.
- H+ [extracellular] + Leucyl-Tyrosyl-Tyrosine [extracellular] => H+ [cytosol] + Leucyl-Tyrosyl-Tyrosine [cytosol]. Transport of Leutyrtyr, Extracellular, encoded by SLC15A1 or SLC15A2. Closed in the default model.
- H+ [extracellular] + Leucyl-Valine [extracellular] => H+ [cytosol] + Leucyl-Valine [cytosol]. Transport of LeuVal, Extracellular, encoded by SLC15A1 or SLC15A2. Closed in the default model.
- H+ [extracellular] + Lysyl-Arginyl-Leucine [extracellular] => H+ [cytosol] + Lysyl-Arginyl-Leucine [cytosol]. Transport of LysArgLeu, Extracellular, encoded by SLC15A1 or SLC15A2. Closed in the default model.
- H+ [extracellular] + Lysyl-Cysteinyl-Histidine [extracellular] => H+ [cytosol] + Lysyl-Cysteinyl-Histidine [cytosol]. Transport of LysCysHis, Extracellular, encoded by SLC15A1 or SLC15A2. Closed in the default model.
- H+ [extracellular] + Lysyl-Glutaminyl-Phenylalanine [extracellular] => H+ [cytosol] + Lysyl-Glutaminyl-Phenylalanine [cytosol]. Transport of LysGlnPhe, Extracellular, encoded by SLC15A1 or SLC15A2. Closed in the default model.
- H+ [extracellular] + Lysyl-Glutamyl-Glutamate [extracellular] <=> H+ [cytosol] + Lysyl-Glutamyl-Glutamate [cytosol]. Transport of LysGluGlu, Extracellular, encoded by SLC15A1 or SLC15A2.
- H+ [extracellular] + Lysyl-Lysyl-Lysine [extracellular] => H+ [cytosol] + Lysyl-Lysyl-Lysine [cytosol]. Transport of LysLysLys, Extracellular, encoded by SLC15A1 or SLC15A2. Closed in the default model.
- H+ [extracellular] + Lysyl-Phenylalanyl-Isoleucine [extracellular] => H+ [cytosol] + Lysyl-Phenylalanyl-Isoleucine [cytosol]. Transport of LysPheIle, Extracellular, encoded by SLC15A1 or SLC15A2. Closed in the default model.
- H+ [extracellular] + Lysyl-Tryptophanyl-Arginine [extracellular] => H+ [cytosol] + Lysyl-Tryptophanyl-Arginine [cytosol]. Transport of LysTrpArg, Extracellular, encoded by SLC15A1 or SLC15A2. Closed in the default model.